Exchange/demand reactions in Homo sapiens (part 1 of 2)
Subsystem of Generic genome-scale metabolic model of Homo sapiens (QuantitativeBiology/ai-hackathon-humangem), a genome-scale metabolic model of Homo sapiens. It holds 1652 reactions.

Boundary reactions, extracellular, leaves the system: 1-Acyl Phosphoglycerol; fatty acid 9-cis-retinol; adrenic acid; eicosanoate; arachidonate; ATP; Beta-Tocopherol; DPA; ceramide-1P pool; DHA; 1,2-diacylglycerol-LD-TAG pool; (4Z,7Z,10Z,13Z,16Z)-DPA; dihomo-gamma-linolenate; omega-3-arachidonic acid; elaidate; Ley Glycolipid; (S)-Glycerate; glycogenin G4G7; Glycogen, Structure 4 (Glycogenin-1,6-{2[1,4-Glc], [1,4-Glc]}); Glycogen, Structure 5 (Glycogenin-2[1,4-Glc]); palmitolate; cerotic acid; histamine; margaric acid; lignocerate; (6Z,9Z)-octadecadienoic acid; gamma-linolenate; 2-lysolecithin pool; 1-acylglycerol-3P pool; nervonic acid; PC-LD pool; PE-LD pool; PG-CL pool; (3S)-phytanic acid; PS-LD pool; pentadecylic acid; retinyl-ester; 9-cis-retinol; 11-cis-retinol; stearidonic acid; TAG-VLDL pool; (6Z,9Z,12Z,15Z,18Z,21Z)-THA; (9Z,12Z,15Z,18Z,21Z)-TPA; (6Z,9Z,12Z,15Z,18Z)-TPA; (9Z,12Z,15Z,18Z)-TTA; EPA; myristic acid; cis-vaccenic acid; Cholesterol Ester; cholesterol-ester pool; cholest-5-ene-3beta,7alpha,24(S)-triol; cholest-5-ene-3beta,7alpha,25-triol; cholest-5-ene-3beta,7alpha,27-triol; 4-aminobutanal; 6-[(1S,2R)-1,2-dihydroxy-3-triphosphooxypropyl]-7,8-dihydropterin; CTP; dGMP; dGTP; glycerone; DHAP; dTMP; dTTP; FAD; formaldehyde; glucose-1-phosphate; isomaltose; 3-keto-beta-D-galactose; lactose-6-phosphate; 3-ketolactose; gamma-glutamyl-beta-cyanoalanine; uroporphyrinogen I; coproporphyrinogen I; gamma-glutamyl-3-aminopropiononitrile; GM2; GM1; PRPP; UDP-glucose; prostaglandin H2; prostaglandin I2; CDP; dTDP; L-3-cyanoalanine; antichymotrypsin; antitrypsin; apoA1; fibrinogen; haptoglobin; plasminogen; prothrombin; MAM00186e; chitobiose; taurolithocholate; glycolithocholate; tauroursodeoxycholate; glycoursodeoxycholate; sulfochenodeoxycholate; Gm4-Pool; glutathionyl-leukotriene C4; S-glutathionyl-2-4-dinitrobenzene; S-glutathionyl-ethacrynic acid; lithocholate; ursodeoxycholate; sulfoglycolithocholate; sulfotaurolithocholate; reverse triiodthyronine; prostaglandin A1; prostaglandin A2; prostaglandin B1; prostaglandin B2; prostaglandin C1; prostaglandin C2; prostaglandin D1; prostaglandin D3; prostaglandin E3; prostaglandin F1alpha; prostaglandin F2beta; prostaglandin G2; malonyl-CoA; eicosanoyl-CoA; CoA; 3-oxodocosanoyl-CoA; spermine monoaldehyde; spermidine monoaldehyde 2; spermidine dialdehyde; hypothiocyanite; spermidine monoaldehyde 1; maltopentaose; beta-casomorphin; beta-casomorphin (1-6); neocasomorphin; neocasomorphin (1-5); apelin-13; apelin-(1-12); maltoheptaose; maltononaose; cyanosulfurous acid anion; Cyanate; 2,3-cyclic-UMP; 3-UMP; kinetensin; kinetensin 1-7; kinetensin 1-8; neuromedin N; neuromedin N(1-4); kinetensin 1-3; kinetensin 4-8; N-acetyl-seryl-aspartyl-lysyl-proline; N-acetyl-seryl-aspartate; lysyl-proline; hypochlorite.
Boundary reactions, extracellular, leaves the system: nitryl-chloride; gamma-CEHC-glucuronide; gamma-carboxyethyl-hydroxychroman; UDP-galactose; ceramide pool; D-galactosyl-N-acylsphingosine; alloxan; CDP-ethanolamine; 1,2-Diacyl-Sn-Glycerol (Didodecanoyl, N-C12:0); alpha-CEHC-glucuronide; 3-carboxy-alpha-chromanol; hepoxilin A3; 3-Hydroxy Butyryl Carnitine; 3-Hydroxydodecanoylcarnitine; 3-Hydroxydecanoylcarnitine; 3-Hydroxyhexadecenoylcarnitine; 3-Hydroxyhexadecanoylcarnitine; 3-Hydroxy-Isovaleryl Carnitine; 3-Hydroxyoctadecadienoylcarnitine; 3-Hydroxyoctadecanoyl Carnitine; 3-Hydroxy-Octadecenoyl Carnitine; 3-Hydroxy-Tetradecanoyl Carnitine; 3-Hydroxy Tetradecenoyl-7-Carnitine; 3-Hydroxy Trans7,10-Hexadecadienoyl Carnitine; 3-Hydroxy Trans5,8Tetradecadienoyl Carnitine; Decenoyl Carnitine; Decanoyl Carnitine; Sebacoyl Carnitine; Dodecanedioyl Carnitine; hexadecanedioic acid mono-L-carnitine ester; malonyl-carnitine; O-butanoylcarnitine; Succinyl Carnitine; Tiglyl Carnitine; Glutaryl Carnitine; Hexanoyl Carnitine; Adipoyl Carnitine; Octenoyl Carnitine; L-octanoylcarnitine; Suberyl Carnitine; Dodecenoyl Carnitine; dodecanoylcarnitine; Decadienoyl Carnitine; cis-erucic acid; behenic acid; docosanedioic acid; Isovaleryl Carnitine; Tetradecadienoyl Carnitine; Tetradecenoyl Carnitine; benzo[a]pyrene; naphthalene; aflatoxin B1; trichloroethene; bromobenzene; 7,12-dimethylbenz[a]anthracene; 4-(n-nitrosomethylamino)-1-(3-pyridyl)-1-butanone; 1-nitronaphthalene; 1,1-dichloroethylene; 1,2-dibromoethane; trans-4-hydroxy-L-proline; cobamide-coenzyme; D-alanyl-D-alanine; Beta-Glucans; carnosine; 3alpha,12alpha-dihydroxy-5beta-cholanate; Beta Glucan-Glycocholate Complex; beta glucan-taurocholic acid complex; beta glucan-taurodeoxycholic acid complex; Glycyl-Glycine; Glycylsarcosine; Gums; guar gum-deoxyxholic acid complex; Guar Gum-Glycocholate Complex; guar gum-taurocholic acid complex; Leucyl-Glycine; Leucylleucine; Pectin; pectin-deoxycholic acid complex; Pectin-Glycocholate Complex; pectin-taurocholic acid complex; Psyllium; psillium-glycocholic acid complex; psyllium-taurocholic acid complex; psyllium-taurodeoxycholic acid complex; S-Sulfo-L-Cysteine; taurodeoxycholate; cysteamine; dephospho-CoA; FMN; hypotaurine; phosphopantetheine; pantetheine; ubiquinone; ubiquinol; 4-hydroxyphenylpyruvate; 3-methyl-2-oxobutyrate; 2-oxo-3-methylvalerate; 4-methyl-2-oxopentanoate; 5-methylthioadenosine; TAG-extraction; chylomicron; 5-oxoproline; SAH; AICAR; anthranilate; N-carbamoyl-L-aspartate; SMCFA-blood-pool; NEFA blood pool in; (3R)-phytanic acid; VLDL; HDL; LDL; chylomicron remnant; VLDL remnant; HDL remnant; LDL remnant; NEFA blood pool out; CO2; alanine; asparagine; cysteine; proline; aspartate; glutamate; NH3; urate; H+; glycerol; acetate; ornithine; sulfite; phospholipids extracellular pool; methylimidazoleacetic acid; 4-aminobutyrate; dopamine; noradrenaline; 5-hydroxy-L-tryptophan; adrenaline; D-aspartate; D-alanine; ethanol; 5-formyl-THF; PNP; lactose; H2S; 1-methylnicotinamide; thiamin-P; thiamin-PPP; heme; dihydroneopterin.
Boundary reactions, extracellular, leaves the system: biocytin; heparan sulfate proteoglycan; keratan sulfate I; keratan sulfate I, degradation product 1; keratan sulfate II (core 2-linked); keratan sulfate II (core 4-linked); chondroitin sulfate A (GalNAc4S-GlcA) proteoglycan; chondroitin sulfate B - dermatan sulfate (IdoA2S-GalNAc4S) proteoglycan; chondroitin sulfate C (GalNAc6S-GlcA) proteoglycan; chondroitin sulfate D (GlcNAc6S-GlcA2S) proteoglycan; chondroitin sulfate E (GalNAc4,6diS-GlcA) proteoglycan; hyaluronate; hyaluronan biosynthesis, precursor 1; de-Fuc form of PA6; PA6; n2m2nmasn; sialyl-Tn antigen; disialyl-T antigen; estradiol-17beta 3-glucuronide; LPL; sarcosine; acetoacetate; (R)-3-hydroxybutanoate; L-lactate; D-lactate; mannose; xylitol; fructose; galactose; ADP-ribose; nicotinate; retinol; iodide; nitrite; alpha-tocotrienol; gamma-tocotrienol; ITP; dITP; hemoglobin; ascorbate; hydrogen-cyanide; homoserine; lepidimoide; leukotriene F4; malonate; oxalate; chitin-component; glucosamine; selenate; 2-acetyl-1-alkyl-sn-glycero-3-phosphocholine; 1-organyl-2-lyso-sn-glycero-3-phosphocholine; citrulline; apoC-lys; D-xylose; glycophosphatidylinositol-(GPI)-anchored-protein-precursor; 10-formyl-THF; 10-formyl-THF-glu(5); 10-formyl-THF-glu(6); 10-formyl-THF-glu(7); fatty acid pool; 13-cis-retinoyl-glucuronide; 24R,25-dihyoxyvitamin D2; (24R)-24,25-dihydroxycalciol; 4-nitrocatechol; 25-hydroxyvitamin D2; calcidiol; 2-hydroxybutyrate; 2-methylcitrate; 3,4-dihydroxyphenylethyleneglycol; L-dopa; cGMP; L-3-amino-isobutanoate; D-3-amino-isobutanoate; 4-hydroxy-debrisoquine; 4-hydroxyphenylacetate; isocaproic-aldehyde; 4-hydroxy-tolbutamide; 4-nitrophenyl-sulfate; 4-pyridoxate; 5-alpha-dihydrotestosterone; 5alpha-dihydrotestosterone-glucuronide; 5alpha-dihydrotestosterone-sulfate; pentaglutamyl-folate(DHF); 5-hydroxy-omeprazole; 5-methyl-THF; pentaglutamyl-folate(THF); hexaglutamyl-folate(DHF); 6beta-hydroxytestosterone; hexaglutamyl-folate(THF); heptaglutamyl-folate(DHF); heptaglutamyl-folate(THF); L-arabitol; acetaldehyde; acetone; type III A glycolipid; type IIIAb; N-acetylglucosamine; acetylcholine; sialyl(1,3)-sialyl(2,6)-galactosylgloboside; sialyl(2,3)-sialyl(2,6)-galactosylgloboside; 3,8-LD1; disialylgalactosylgloboside; VI3NeuAc-nLc6Cer; adenine; adenosine; ADP; ADP-ribose-2-phosphate; etiocholan-3alpha-ol-17-one 3-glucuronide; 1-alkyl-2-lysoglycerol-3-phosphocholine; AKG; beta-alanine; aldosterone; AMP; androsterone; androsterone-glucuronide; antipyrine; alpha-pinene-oxide; (+)-alpha-pinene; 20alpha-hydroxy-4-pregnen-3-one; L-arabinose; bilirubin-bisglucuronoside; bilirubin-monoglucuronoside; bilirubin; cAMP; beta-carotene; (-)-trans-carveol; calcitroic acid; cys-gly; cholate; glycocholate; taurocholate; glycochenodeoxycholate; taurochenodeoxycholate; citrate; CMP; CO; coumarin; creatine; cytosine; cortisol; corticosterone; cytidine; deoxycytidine; deoxyadenosine; 5-deoxyadenosine; debrisoquin; deoxyguanosine; dehydroascorbic acid; dehydroepiandrosterone sulfate; dihydrofolate.
Boundary reactions, extracellular, leaves the system: digalactosylceramidesulfate; deoxyinosine; edaravone; 2,6-dimethylheptanoyl-carnitine; dopamine-3-O-sulfate; deoxyribose; deoxyuridine; aflatoxin B1-exo-8,9-epoxide; ebastine; hydroxylated-ebastine; estradiol-17beta; 16-glucuronide-estriol; estrone-glucuronide; estrone 3-sulfate; formate; III3Fuc-nLc6Cer; Leb Glycolipid; fucacgalfucgalacglcgalgluside heparan sulfate; IV3NeuAc,III3Fuc-nLc4Cer; IV3Neu5Ac,III4Fuc-Lc4Cer; fucfuc132galacglcgal14acglcgalgluside heparan sulfate; fucfucfucgalacglc13galacglcgal14acglcgalgluside heparan sulfate; fucfucfucgalacglcgal14acglcgalgluside heparan sulfate; lacto-N-fucopentaosyl-III-ceramide; fucgalfucgalacglcgalgluside heparan sulfate; fucosyl-galactosylgloboside; 6-deoxy-L-galactose; gal-glcnac-gal-globoside; galfuc12gal14acglcgalgluside heparan sulfate; galgalfucfucgalacglcgalacglcgal14acglcgalgluside heparan sulfate; galgalgalthcrm heparan sulfate; globoside; GD1beta; (5-L-glutamyl)-L-amino acid; GD1c; GDP; betaine; glycerate; GMP; GP1c; GP1calpha; GQ1b; GQ1balpha; guanosine; GT1a; GSSG; GSH; GTP; guanine; H2O2; 4-hydroxy-17beta-estradiol; umbelliferone; 6-hydroxypaclitaxel; hypoxanthine; IDP; IMP; inosine; leukotriene A4; leukotriene B4; leukotriene C4; LTD4; leukotriene E4; limonene; maltose; maltotriose; methanol; L-metanephrine; 3-mercaptolactate-cysteine-disulfide; methylglyoxal; NAD+; NADP+; nifedipine; hydroxy-nifedipine; NO; norepinephrine sulfate; O2-; 9-O-acetylated-GD3; 9-O-acetylated-GT3; hydroxide; omeprazole; (1R,2S)-naphthalene 1,2-oxide; [protein]-L-lysine; perillyl alcohol; phenylacetylglutamine; phylloquinone; progesterone; D-proline; prostaglandin D2; prostaglandin E1; prostaglandin E2; prostaglandin F2alpha; pyridoxamine; pyridoxal; ribitol; retinoyl-glucuronide; ribose; D-serine; (S)-3-sulfolactate; sphingosylphosphorylcholine; sphinganine-1-phosphate; sphingosine-1-phosphate; serotonin; starch structure 1; starch structure 2; succinate; sucrose; D-tagatose; taurine; paclitaxel; thiocyanate; THF; thymine; thymidine; thyroxine; tolbutamide; trehalose; triiodothyronine; 3,5,3-triiodothyronine-4-sulfate; testosterone; testosterone glucuronide; testosterone sulfate; thiosulfate; thromboxane A2; tyramine-O-sulfate; UDP; UMP; uracil; urea; uridine; UTP; vitamin D2; vitamin D3; 12-hydroxydodecanoic acid; 14-hydroxytetradecanoic acid; 16-hydroxyhexadecanoic acid; 19-hydroxytestosterone; galactosylglycerol; maltodecaose; phenylacetylglycine; XTP; itaconate; estriol; etiocholanolone; D-ornithine; D-arginine; ADP-glucose; ADP-mannose; D-ribulose; creatinine; glucose-1,6-bisphosphate.
Boundary reactions, extracellular, leaves the system: hyodeoxycholate; glycodeoxycholate; L-iduronic acid; 4-nitrophenyl-phosphate; 5-L-gamma-glutamyl; agmatine; D-glucitol; G00022; G00032; G00086; N-acetyl-D-mannosamine; orotate; pyridoxal-phosphate; spermine dialdehyde; xanthurenate; homovanillate; G00040; G00079; G00082; G00083; V3(NeuAc)2-Gb5Cer; n5m2masn; coproporphyrin I; coproporphyrin III; gpi_sig; dgpi_prot heparan sulfate; dem2emgacpail_prot heparan sulfate; glcnac-alpha-1,4-core 2; 3-deoxy-D-glycero-D-galacto-2-nonulosonic acid; eumelanin; core 5; core 7; core 8; mem2emgacpail_prot heparan sulfate; 4-hydroxy-all-trans-retinoate; m3gacpail_prot heparan sulfate; spermine; dolichol; glycogen; albumin; propanoate; butyrate; valeric acid; hexanoic acid; heptylic acid; octanoic acid; nonanoic acid; decanoic acid; undecylic acid; 2-phospho-D-glycerate; 5-hydroxyindoleacetate; 3-ureidopropionate; phosphocholine; L-cystathionine; dCMP; dimethylglycine; ethanolamine-phosphate; sn-glycerol-3-PC; glyceraldehyde; guanidinoacetate; homocysteine; isocitrate; 4-hydroxy-2-quinolinecarboxylic acid; L-2-aminoadipate; kynurenine; PEP; quinolinate; xanthosine-5-phosphate; xanthosine; 3-phospho-D-glycerate; 3-hydroxyanthranilate; UDP-glucuronate; 3-hydroxy-L-kynurenine; nicotinate ribonucleotide; orotidine-5-phosphate; sn-glycerol-3-phosphate; argininosuccinate; O-acetylcarnitine; O-propanoylcarnitine; (6Z,9Z)-octadecadienoylcarnitine; octadecenoylcarnitine(5); stearoylcarnitine; L-palmitoylcarnitine; palmitoleoyl-carnitine; 3-Methyl-Thio-Propionate; biomass; chenodiol; LacCer pool; Chylomicron Lipoprotein; steroids; xenobiotics; arachidonate derivatives; 1,2-diacylglycerol-LD-PC pool; N-formyl-L-glutamate; alpha-muricholic acid; beta-muricholic acid; dehydrocholic acid; tauro-alpha-muricholic acid; omega-muricholic acid; taurohyocholic acid; glycohyocholic acid; glycohyodeoxycholic acid; glycodehydrocholic acid; hyocholic acid; tauro-omega-muricholic acid; tauro-beta-muricholic acid; murideoxycholic acid; taurodehydrocholic acid; tauro-hyodeoxycholic acid; 8,9-EET; 12(S)-HPETE; 15(S)-HPETE; 15-keto-prostaglandin F2alpha; 21-hydroxypregnenolone; 2-oxoadipate; 4-hydroxyphenyllactate; 3-hydroxyisobutyrate; hydracrylate; 3-(3-Hydroxy-Phenyl)Propionate Hydroxy Derivative Glucuronide; 3-Methylhistidine; 3-ureidoisobutyrate; 4-acetamidobutanoate; gamma-butyrobetaine; dihydrothymine; 5,6-Dihydrouracil; 5(S)-HPETE; provitamin D3; Acetyl-Glycine; Acetyl-L-Lysine; N-acetylornithine; Acetyl-Threonine; adipic acid; 2-hydroxyadipic acid; SAM; 19-Hydroxyandrost-4-Ene-3,17-Dione; O-Arachidonoyl Ethanolamine; biliverdin; (S)-2-aminobutanoate; N-acetylmethionine; 13(S)-HPODE; 5(S)-HETE; prostaglandin J2; lipoxin A4; lipoxin B4; anandamide; 5,6-EET; 11,12-EET; 14,15-EET; 9(10)-EpOME; 12(13)-EpOME.
Boundary reactions, extracellular, leaves the system: 6-oxo-prostaglandin F1alpha; 5beta-cholestane-3alpha,7alpha,12alpha,24s,25-pentol; 8-Dehydrocholesterol; N-acetyl-L-alanine; N-acetyl-L-asparagine; 3-hydroxyisovaleric acid; 3-O-methyldopa; 6-trans-LTB4; 15(S)-HETrE; (11Z,14Z)-eicosadienoic acid; 15-deoxy-delta-12,14-PGD2; androsterone sulfate; 5,12,20-TriHETE; 15(S)-HEPE; leukotriene B5; 14,15-DiHETE; cortisone; C12:0-Ethanolamide, Didecanoyl Ethanolamide; Dihomo-Gamma-Linolenoyl Ethanolamide; Docosahexaenoyl Ethanolamide; Docosatetraenoyl Ethanolamide (22:4, Delta 7, 10, 13, 16); dodecanedioic acid; (9E)-octadecenoylcarnitine; N-formimino-L-glutamate; methylmalonate; Heptadecanoyl Thanolamide (C17:0); Hexadecenoyl Ethanolamide, C16:1-Ethanolamide (Delta 9); Hexadecanediocacid; homogentisate; homocarnosine; Homocitrulline; hexanoyl-CoA; 20-COOH-LTB4; 20-OH-LTB4; Linoleoyl Ethanolamide; linoleic-carnitine; L-pipecolate; lathosterol; 1-Arachidonoyl Glycerol; 1-Linoleoylglycerol; 1-Oleoylglycerol; 1-Palmitoylglycerol; 1-Stearoylglycerol; (R)-mevalonate; inositol-1-phosphate; N-acetyl-L-aspartate; N-(omega)-hydroxyarginine; Oleoyl Ethanolamide; 1-Arachidonoylglycerophosphoinositol; 1-Palmitoylglycerophosphoinositol; 1-Stearoylglycerophosphoinositol; 2-Linoleoylglycerophosphocholine; 2-Oleoylglycerophosphocholine; 2-Palmitoylglycerophosphocholine; 2-Stearoylglycerophosphocholine; 1-Arachidonoyl-Glycero-3-Phosphocholine; 1-Docosahexaenoylglycerophosphocholine; 1-Eicosadienoylglycerophosphocholine (Delta 11,14); 1-Eicosatrienoylglycerophosphocholine (Delta 11, 14, 17); 1-Heptadecanoylglycerophosphocholine; 1-Linoleoylglycerophosphocholine (Delta 9,12); 1-Myristoylglycerophosphocholine; 1-Pentadecanoylglycerophosphocholine, Sn1-Lpc (15:0); 1-Octadeca-Trienoylglycerophosphocholine, Sn1-Lpc (18:3, Delta 9, 12, 15); 1-Octadeca-Trienoylglycerophosphocholine, Sn1-Lpc (18:3, Delta 6, 9, 12); 1-Nonadecanoylglycerophosphocholine, Sn1-Lpc (19:0); 1-Eicosenoylglycerophosphocholine (Delta 11) ,Sn1-Lpc (20:1); 1-Dihomo-Linolenoylglycerophosphocholine (20:3, Delta 8, 11, 14), Lysopc A C20:3; 1-Eicosatetraenoylglycerophosphocholine (Delta 8, 11, 14, 17), Sn1-Lpc (20:4); 1-Eicosapentenoylglycerophosphocholine (Delta 5, 8, 11, 14, 17), Sn1-Lpc (20:5); 1-Docosatetraenoylglycerophosphocholine (Delta 7, 10, 13, 16), Sn1-Lpc (22:4); 1-Docosapentenoylglycerophosphocholine (Delta 7, 10, 13, 16, 19), Sn1-Lpc (22:5)-W3; 1-Docosapentenoylglycerophosphocholine (Delta 4, 7, 10, 13, 16), Sn1-Lpc (22:5)-W6; 1-Docosahexenoylglycerophosphocholine (Delta 4, 7, 10, 13, 16, 19), Sn1-Lpc (22:6); 1-Lignocericylglycerophosphocholine (24:0), Lysopc A C24; Lysopc A C26:1 (Delta 5); Lysopc A C28:0; Lysopc A C28:1 (Delta 5); 1-Oleoylglycerophosphocholine (Delta 9); 1-Palmitoylglycerophosphocholine; 1-Palmitoleoylglycerophosphocholine (Delta 9); 1-Stearoylglycerophosphocholine; L-hydroxylysine; 1-Didecanoylglycerophosphoethanolamine (C12:0 Pe); 1-Tridecanoylglycerophosphoethanolamine (C13:0 Pe); 1-Myristoylglycerophosphoethanolamine (C14:0 Pe); 1-Pentadecanoylglycerophosphoethanolamine (C15:0 Pe); 1-Hexadecenoylglycerophosphoethanolamine (C16:1 Pe, Delta 9); 1-Heptadecanoylglycerophosphoethanolamine (C17:0 Pe); 1-Eicosatrienoylglycerophosphoethanolamine (Delta 11, 14, 17), Lpe (20:3); 1-Docosatetraenoyglycerophosphoethanolamine (22:4, Delta 7, 10, 13, 16); 1-Docosahexenoylglyceroethanolamine (Delta 4, 7, 10, 13, 16, 19), Lpe (22:6); 2-Linoleoylglycerophosphoethanolamine; 1-Arachidonoyl-Sn-Glycero-3-Phosphoethanolamine; 1-Dihomo-Linolenoylglycerophosphoethanolamine (20:3, Delta 8, 11, 14); 1-Linoleoylglycerophosphoethanolamine (Delta 9,12); Pentadecanoyl Thanolamide (C15:0); 1-Oleoylglycerophosphoethanolamine (Delta 9); 1-Palmitoylglycerophosphoethanolamine; 1-Stearoylglycerophosphoethanolamine; Palmitoylethanolamide; saccharopine; sebacic acid; Sm (D18:0/24:1), Sphingomyelin; Sm (D18:1/14:0), Sphingomyelin; Sm (D18:1/15:0), Sphingomyelin; Sm (D18:1/16:0), Sphingomyelin; Sm (D18:1/16:1), Sphingomyelin; Sm (D18:1/17:0), Sphingomyelin; Sm (D18:1/18:0), Sphingomyelin; Sm (D18:1/18:1), Sphingomyelin; Sm (D18:1/20:0), Sphingomyelin; Sm (D18:1/20:1), Sphingomyelin; Sm (D18:1/21:0), Sphingomyelin; Sm (D18:1/22:0), Sphingomyelin; Sm (D18:1/22:1), Sphingomyelin; Sm (D18:1/23:0), Sphingomyelin; Sm (D18:0/24:0), Sphingomyelin; Sm (D18:0/25:0), Sphingomyelin; Stearoyl Ethanolamide; suberic acid; cia-5,8, tetradecadienoic acid; C14:0-Ethanolamide, Tetradecanoyl Ethanolamide; threonate; N6,N6,N6-trimethyl-L-lysine; Tridecanoyl Thanolamide (C13:0); tetradecenoylcarnitine(5); thromboxane B2; urocanate; 20-HETE; 1-Vaccenoyl-Cholesterol, Cholesterol-Ester (18:1, Delta 11); 1-Linoleoyl-Cholesterol, Cholesterol-Ester (18:2, Delta 9, 12); 1-Gamma-Linolenoyl-Cholesterol, Cholesterol-Ester (18:3, Delta 6, 9, 12); Cholesteryl Arachidonate, Cholesterol-Ester (20:4, Delta 5,8,11,14); cholesteryl (5Z,8Z,11Z,14Z,17Z)-eicosapentaenoate; Cholesteryl Docosahexanoate, Cholesterol-Ester (22:6, Delta 4,7,10,13,16,19); Acetyl Isoleucine (Chemspider Id: 9964364); N-Acetylleucine; Acetylhomoserine; 3-(3-Hydroxy-Phenyl)Propionate; 3-methoxytyramine; 5-aminolevulinate; D-Arabitol; N-acetyl-L-glutamate; allantoin; cis-gondoic acid; lauric acid; Glycerol 2-Phosphate; glycolate; L-cysteate.